AGORA2 Alistipes nov ERR2221392: Vitamin B12 metabolism
Organism: Alistipes nov ERR2221392
7 reactions and 2 genes.

reaction | equation | compartment | EC | gene rule | PMID
CBIAT: Cobinamide adenyltransferase | ATP + Cobinamide + H+ ⇌ Adenosyl cobinamide + triphosphate(5-) | cytosol | 2.5.1.17 | ERR2221392.contigs.RAST.CDS.600 or ERR2221392.contigs.RAST.CDS.2621 | -
ADOCBIK: Adenosyl cobinamide kinase | Adenosyl cobinamide + ATP → Adenosyl cobinamide phosphate + ADP + H+ | cytosol | 2.7.1.156 | - | -
ACBIPGT: Adenosyl cobinamide phosphate guanyltransferase | Adenosyl cobinamide phosphate + GTP + H+ → Adenosine-GDP-cobinamide + Diphosphate | cytosol | 2.7.1.156 | - | -
ADOCBLS: Adenosylcobalamin 5-phosphate synthase | Adenosine-GDP-cobinamide + N1-(alpha-D-ribosyl)-5,6-dimethylbenzimidazole → Adenosylcobalamin + GMP + H+ | cytosol | 3.1.3.73 | - | -
CPPPGO2: Oxygen Independent coproporphyrinogen-III oxidase | 2 S-Adenosyl-L-methionine + Coproporphyrinogen III → 2 CO2 + 2 5-Deoxyadenosine + 2 L-methionine + Protoporphyrinogen IX | cytosol | 1.3.99.22 | - | -
CYRDAAT: cob(I)yrinic acid a,c-diamide adenosyltransferase | ATP + Cob(I)yrinate a,c diamide + H+ → Adenosyl cobyrinate diamide + triphosphate(5-) | cytosol | 2.5.1.17 | ERR2221392.contigs.RAST.CDS.2621 or ERR2221392.contigs.RAST.CDS.600 | -
RZ5PP: alpha-ribazole 5-phosphate phosphatase | N1-(5-Phospho-alpha-D-ribosyl)-5,6-dimethylbenzimidazole + H2O → phosphate + N1-(alpha-D-ribosyl)-5,6-dimethylbenzimidazole | cytosol | 3.1.3.- | - | -

Genes: ERR2221392.contigs.RAST.CDS.600, ERR2221392.contigs.RAST.CDS.2621